Purine metabolism - Campylobacter jejuni subsp. jejuni 00-2426
KEGG pathway cjej00230
Organism: Campylobacter jejuni subsp. jejuni 00-2426 (Prokaryotes > Bacteria > Campylobacterota > Campylobacter)
The steps and any description are KEGG's general ones. This genome's genes are matched to them by orthology.
Class: Metabolism > Nucleotide metabolism

Guanine ribonucleotide biosynthesis, IMP => GDP,GTP (module M00050, complete in this genome)
1. IMP => Xanthosine 5'-phosphate. IMP + NAD+ + H2O <=> Xanthosine 5'-phosphate + NADH + H+ (R01130, EC 1.1.1.205). Catalysed by IMP dehydrogenase: N564_01026.
2. Xanthosine 5'-phosphate => GMP. ATP + Xanthosine 5'-phosphate + Ammonia <=> AMP + Diphosphate + GMP (R01230, EC 6.3.5.2). Catalysed by GMP synthase (glutamine-hydrolysing): guaA (N564_01211). Alternatively: ATP + Xanthosine 5'-phosphate + L-Glutamine + H2O <=> AMP + Diphosphate + GMP + L-Glutamate (R01231, EC 6.3.5.2). Catalysed by GMP synthase (glutamine-hydrolysing): guaA.
3. GMP <=> GDP. ATP + GMP <=> ADP + GDP (R00332, EC 2.7.4.8). Catalysed by guanylate kinase: N564_01139.
4. GDP <=> GTP. ATP + GDP <=> ADP + GTP (R00330, EC 2.7.4.6). Catalysed by nucleoside-diphosphate kinase: N564_00316.

Adenine ribonucleotide biosynthesis, IMP => ADP,ATP (module M00049, complete in this genome)
1. IMP => N6-(1,2-Dicarboxyethyl)-AMP. GTP + IMP + L-Aspartate <=> GDP + Orthophosphate + N6-(1,2-Dicarboxyethyl)-AMP (R01135, EC 6.3.4.4). Catalysed by adenylosuccinate synthase: N564_01491.
2. N6-(1,2-Dicarboxyethyl)-AMP => AMP. N6-(1,2-Dicarboxyethyl)-AMP <=> Fumarate + AMP (R01083, EC 4.3.2.2). Catalysed by adenylosuccinate lyase: N564_00022.
3. AMP <=> ADP. ATP + AMP <=> 2 ADP (R00127, EC 2.7.4.3). Catalysed by adenylate kinase: N564_00626.
4. ADP <=> ATP. ATP + NDP <=> ADP + Nucleoside triphosphate (R00331, EC 2.7.4.6). Catalysed by nucleoside-diphosphate kinase: N564_00316.

Deoxyribonucleotide biosynthesis, ADP/GDP/CDP/UDP => dATP/dGTP/dCTP/dUTP (module M00053, complete in this genome)
1. ADP => dADP. dADP + Thioredoxin disulfide + H2O <=> Thioredoxin + ADP (R02017, EC 1.17.4.1). Catalysed by ribonucleoside-diphosphate reductase alpha chain: N564_00023; ribonucleoside-diphosphate reductase beta chain: N564_00216.
2. dADP <=> dATP. ATP + dADP <=> ADP + dATP (R01137, EC 2.7.4.6). Catalysed by nucleoside-diphosphate kinase: N564_00316.
3. New starting compound: GDP => dGDP. dGDP + Thioredoxin disulfide + H2O <=> GDP + Thioredoxin (R02019, EC 1.17.4.1). Catalysed by ribonucleoside-diphosphate reductase alpha chain: N564_00023; ribonucleoside-diphosphate reductase beta chain: N564_00216.
4. dGDP <=> dGTP. ATP + dGDP <=> ADP + dGTP (R01857, EC 2.7.4.6). Catalysed by nucleoside-diphosphate kinase: N564_00316.
5. New starting compound: CDP => dCDP. dCDP + Thioredoxin disulfide + H2O <=> Thioredoxin + CDP (R02024, EC 1.17.4.1). Catalysed by ribonucleoside-diphosphate reductase alpha chain: N564_00023; ribonucleoside-diphosphate reductase beta chain: N564_00216.
6. dCDP => dCTP. ATP + dCDP <=> ADP + dCTP (R02326, EC 2.7.4.6). Catalysed by nucleoside-diphosphate kinase: N564_00316.
7. New starting compound: UDP => dUDP. dUDP + Thioredoxin disulfide + H2O <=> Thioredoxin + UDP (R02018, EC 1.17.4.1). Catalysed by ribonucleoside-diphosphate reductase alpha chain: N564_00023; ribonucleoside-diphosphate reductase beta chain: N564_00216.
8. dUDP => dUTP. ATP + dUDP <=> ADP + dUTP (R02331, EC 2.7.4.6). Catalysed by nucleoside-diphosphate kinase: N564_00316.

De novo purine biosynthesis, PRPP + glutamine => IMP (module M00048, partly present)
1. 5-Phospho-alpha-D-ribose 1-diphosphate + L-Glutamine => 5-Phosphoribosylamine. 5-Phosphoribosylamine + Diphosphate + L-Glutamate <=> L-Glutamine + 5-Phospho-alpha-D-ribose 1-diphosphate + H2O (R01072, EC 2.4.2.14). Catalysed by amidophosphoribosyltransferase: N564_00189.
2. 5-Phosphoribosylamine => 5'-Phosphoribosylglycinamide. ATP + 5-Phosphoribosylamine + Glycine <=> ADP + Orthophosphate + 5'-Phosphoribosylglycinamide (R04144, EC 6.3.4.13). Catalysed by phosphoribosylamine---glycine ligase: N564_01214.
3. 5'-Phosphoribosylglycinamide => 5'-Phosphoribosyl-N-formylglycinamide. 10-Formyltetrahydrofolate + 5'-Phosphoribosylglycinamide <=> Tetrahydrofolate + 5'-Phosphoribosyl-N-formylglycinamide (R04325, EC 2.1.2.2). Catalysed by phosphoribosylglycinamide formyltransferase 1: N564_00180.
4. 5'-Phosphoribosyl-N-formylglycinamide => 2-(Formamido)-N1-(5'-phosphoribosyl)acetamidine. ATP + 5'-Phosphoribosyl-N-formylglycinamide + L-Glutamine + H2O <=> ADP + Orthophosphate + 2-(Formamido)-N1-(5'-phosphoribosyl)acetamidine + L-Glutamate (R04463, EC 6.3.5.3). Catalysed by phosphoribosylformylglycinamidine synthase subunit PurS: N564_00500; phosphoribosylformylglycinamidine synthase subunit PurQ / glutaminase: N564_00501; phosphoribosylformylglycinamidine synthase subunit PurL: N564_00926.
5. 2-(Formamido)-N1-(5'-phosphoribosyl)acetamidine => Aminoimidazole ribotide. ATP + 2-(Formamido)-N1-(5'-phosphoribosyl)acetamidine <=> ADP + Orthophosphate + Aminoimidazole ribotide (R04208, EC 6.3.3.1). Catalysed by phosphoribosylformylglycinamidine cyclo-ligase: N564_01520.
6. Aminoimidazole ribotide => 5-Carboxyamino-1-(5-phospho-D-ribosyl)imidazole. Reaction R07404. No gene is listed for this step.
7. 5-Carboxyamino-1-(5-phospho-D-ribosyl)imidazole <=> 1-(5-Phospho-D-ribosyl)-5-amino-4-imidazolecarboxylate (R07405, EC 5.4.99.18). Catalysed by 5-(carboxyamino)imidazole ribonucleotide mutase: N564_00686.
8. 1-(5-Phospho-D-ribosyl)-5-amino-4-imidazolecarboxylate <=> 1-(5'-Phosphoribosyl)-5-amino-4-(N-succinocarboxamide)-imidazole. ATP + 1-(5-Phospho-D-ribosyl)-5-amino-4-imidazolecarboxylate + L-Aspartate <=> ADP + Orthophosphate + 1-(5'-Phosphoribosyl)-5-amino-4-(N-succinocarboxamide)-imidazole (R04591, EC 6.3.2.6). Catalysed by phosphoribosylaminoimidazole-succinocarboxamide synthase: N564_00499.
9. 1-(5'-Phosphoribosyl)-5-amino-4-(N-succinocarboxamide)-imidazole <=> 1-(5'-Phosphoribosyl)-5-amino-4-imidazolecarboxamide. 1-(5'-Phosphoribosyl)-5-amino-4-(N-succinocarboxamide)-imidazole <=> Fumarate + 1-(5'-Phosphoribosyl)-5-amino-4-imidazolecarboxamide (R04559, EC 4.3.2.2). Catalysed by adenylosuccinate lyase: N564_00022.
10. 1-(5'-Phosphoribosyl)-5-amino-4-imidazolecarboxamide => 1-(5'-Phosphoribosyl)-5-formamido-4-imidazolecarboxamide. 10-Formyltetrahydrofolate + 1-(5'-Phosphoribosyl)-5-amino-4-imidazolecarboxamide <=> Tetrahydrofolate + 1-(5'-Phosphoribosyl)-5-formamido-4-imidazolecarboxamide (R04560, EC 2.1.2.3). Catalysed by phosphoribosylaminoimidazolecarboxamide formyltransferase / IMP cyclohydrolase: N564_00924.
11. 1-(5'-Phosphoribosyl)-5-formamido-4-imidazolecarboxamide <=> IMP. IMP + H2O <=> 1-(5'-Phosphoribosyl)-5-formamido-4-imidazolecarboxamide (R01127, EC 3.5.4.10). Catalysed by phosphoribosylaminoimidazolecarboxamide formyltransferase / IMP cyclohydrolase: N564_00924.

Adenine ribonucleotide degradation, AMP => Urate (module M00958, partly present)
1. AMP => IMP. Reaction R00181. No gene is listed for this step.
2. IMP => Inosine. IMP + H2O <=> Inosine + Orthophosphate (R01126, EC 3.1.3.5). Catalysed by 5'/3'-nucleotidase: N564_00277.
3. From the substrate of step 1: AMP => Adenosine. AMP + H2O <=> Adenosine + Orthophosphate (R00183, EC 3.1.3.5). Catalysed by 5'/3'-nucleotidase: N564_00277.
4. Adenosine => Inosine. Adenosine + H2O <=> Inosine + Ammonia (R01560, EC 3.5.4.4). Catalysed by purine-nucleoside/S-methyl-5'-thioadenosine phosphorylase / adenosine deaminase: N564_01179.
5. Inosine <=> Hypoxanthine. Inosine + Orthophosphate <=> Hypoxanthine + alpha-D-Ribose 1-phosphate (R01863, EC 2.4.2.1). Catalysed by purine-nucleoside/S-methyl-5'-thioadenosine phosphorylase / adenosine deaminase: N564_01179.
6. Hypoxanthine => Xanthine. Reaction R01768 or R01769. No gene is listed for this step.
7. Xanthine => Urate. Reaction R02103 or R02107. No gene is listed for this step.

Guanine ribonucleotide degradation, GMP => Urate (module M00959, partly present)
1. GMP => Guanosine. GMP + H2O <=> Guanosine + Orthophosphate (R01227, EC 3.1.3.5). Catalysed by 5'/3'-nucleotidase: N564_00277.
2. Guanosine <=> Guanine. Guanosine + Orthophosphate <=> Guanine + alpha-D-Ribose 1-phosphate (R02147, EC 2.4.2.1). Catalysed by purine-nucleoside/S-methyl-5'-thioadenosine phosphorylase / adenosine deaminase: N564_01179.
3. Guanine => Xanthine. Reaction R01676. No gene is listed for this step.
4. Xanthine => Urate. Reaction R02103 or R02107. No gene is listed for this step.

Further reactions
  5-Hydroxyisourate => 5-Hydroxy-2-oxo-4-ureido-2,5-dihydro-1H-imidazole-5-carboxylate. 5-Hydroxyisourate + H2O <=> 5-Hydroxy-2-oxo-4-ureido-2,5-dihydro-1H-imidazole-5-carboxylate (R06601, EC 3.5.2.17). Catalysed by 5-hydroxyisourate hydrolase: N564_00699.
  D-Ribose 5-phosphate => 5-Phospho-alpha-D-ribose 1-diphosphate. ATP + D-Ribose 5-phosphate <=> AMP + 5-Phospho-alpha-D-ribose 1-diphosphate (R01049, EC 2.7.6.1). Catalysed by ribose-phosphate pyrophosphokinase: N564_00885.
  1-(5'-Phosphoribosyl)-5-amino-4-imidazolecarboxamide <=> 5-Amino-4-imidazolecarboxyamide. 1-(5'-Phosphoribosyl)-5-amino-4-imidazolecarboxamide + Diphosphate <=> 5-Amino-4-imidazolecarboxyamide + 5-Phospho-alpha-D-ribose 1-diphosphate (R04378, EC 2.4.2.7). Catalysed by adenine phosphoribosyltransferase: N564_00894.
  dAMP <=> dADP. ATP + dAMP <=> ADP + dADP (R01547, EC 2.7.4.3). Catalysed by adenylate kinase: N564_00626.
  dAMP <=> Deoxyadenosine. dAMP + H2O <=> Deoxyadenosine + Orthophosphate (R02088, EC 3.1.3.5). Catalysed by 5'/3'-nucleotidase: N564_00277.
  AMP <=> Adenine. AMP + Diphosphate <=> Adenine + 5-Phospho-alpha-D-ribose 1-diphosphate (R00190, EC 2.4.2.7). Catalysed by adenine phosphoribosyltransferase: N564_00894.
  Adenosine <=> Adenine. Adenosine + Orthophosphate <=> Adenine + alpha-D-Ribose 1-phosphate (R01561, EC 2.4.2.1). Catalysed by purine-nucleoside/S-methyl-5'-thioadenosine phosphorylase / adenosine deaminase: N564_01179.
  Xanthine => Xanthosine 5'-phosphate. Xanthosine 5'-phosphate + Diphosphate <=> Xanthine + 5-Phospho-alpha-D-ribose 1-diphosphate (R02142, EC 2.4.2.22). Catalysed by xanthine phosphoribosyltransferase: N564_01366.
  Xanthosine 5'-phosphate => Xanthosine. Xanthosine 5'-phosphate + H2O <=> Xanthosine + Orthophosphate (R02719, EC 3.1.3.5). Catalysed by 5'/3'-nucleotidase: N564_00277.
  ADP => P1,P4-Bis(5'-adenosyl)tetraphosphate. ADP + ATP <=> Orthophosphate + P1,P4-Bis(5'-adenosyl)tetraphosphate (R00126, EC 2.7.7.53). Catalysed by ATP adenylyltransferase: N564_00486.
  Guanine => GMP. GMP + Diphosphate <=> Guanine + 5-Phospho-alpha-D-ribose 1-diphosphate (R01229, EC 2.4.2.22). Catalysed by xanthine phosphoribosyltransferase: N564_01366.
  dGTP => dGMP. dGTP + H2O <=> dGMP + Diphosphate (R01855, EC 3.6.1.-). Catalysed by XTP/dITP diphosphohydrolase: N564_01370.
  dGMP <=> Deoxyguanosine. dGMP + H2O <=> Deoxyguanosine + Orthophosphate (R01968, EC 3.1.3.5). Catalysed by 5'/3'-nucleotidase: N564_00277.
  dGMP <=> dGDP. ATP + dGMP <=> ADP + dGDP (R02090, EC 2.7.4.8). Catalysed by guanylate kinase: N564_01139.
  N6-Succino-2-amino-2'-deoxyadenylate => dZMP. N6-Succino-2-amino-2'-deoxyadenylate <=> dZMP + Fumarate (R12851, EC 4.3.2.2). Catalysed by adenylosuccinate lyase: N564_00022.
  dZMP => dZDP. dZMP + ATP <=> dZDP + ADP (R12852, EC 2.7.4.8). Catalysed by guanylate kinase: N564_01139.
  dZDP => dZTP. dZDP + ATP <=> dZTP + ADP (R12853, EC 2.7.4.6). Catalysed by nucleoside-diphosphate kinase: N564_00316.
  GTP => Guanosine 3'-diphosphate 5'-triphosphate. ATP + GTP <=> AMP + Guanosine 3'-diphosphate 5'-triphosphate (R00429, EC 2.7.6.5). Catalysed by GTP diphosphokinase / guanosine-3',5'-bis(diphosphate) 3'-diphosphatase: N564_01236.
  Guanosine 3'-diphosphate 5'-triphosphate <=> Guanosine 3',5'-bis(diphosphate). Guanosine 3'-diphosphate 5'-triphosphate + H2O <=> Guanosine 3',5'-bis(diphosphate) + Orthophosphate (R03409, EC 3.6.1.11, 3.6.1.40). Catalysed by exopolyphosphatase / guanosine-5'-triphosphate,3'-diphosphate pyrophosphatase: N564_00337, N564_01200.
  Guanosine 3',5'-bis(diphosphate) <=> GDP. Guanosine 3',5'-bis(diphosphate) + H2O <=> GDP + Diphosphate (R00336, EC 3.1.7.2). Catalysed by GTP diphosphokinase / guanosine-3',5'-bis(diphosphate) 3'-diphosphatase: N564_01236.
  IDP <=> ITP. ATP + IDP <=> ADP + ITP (R00722, EC 2.7.4.6). Catalysed by nucleoside-diphosphate kinase: N564_00316.
  ITP => IMP. ITP + H2O <=> IMP + Diphosphate (R00720, EC 3.6.1.66). Catalysed by XTP/dITP diphosphohydrolase: N564_01370.
  alpha-D-Ribose 1-phosphate <=> D-Ribose 5-phosphate (R01057, EC 5.4.2.2). Catalysed by phosphomannomutase / phosphoglucomutase: N564_01404.
  XTP => Xanthosine 5'-phosphate. XTP + H2O <=> Xanthosine 5'-phosphate + Diphosphate (R02720, EC 3.6.1.66). Catalysed by XTP/dITP diphosphohydrolase: N564_01370.
  dIDP <=> dITP. ATP + dIDP <=> ADP + dITP (R03530, EC 2.7.4.6). Catalysed by nucleoside-diphosphate kinase: N564_00316.
  dITP => 2'-Deoxyinosine 5'-phosphate. dITP + H2O <=> 2'-Deoxyinosine 5'-phosphate + Diphosphate (R03531, EC 3.6.1.66). Catalysed by XTP/dITP diphosphohydrolase: N564_01370.
  3'-AMP => Adenosine. 3'-AMP + H2O <=> Adenosine + Orthophosphate (R01562, EC 3.1.3.6). Catalysed by 5'/3'-nucleotidase: N564_00277.
  Guanosine 3'-phosphate => Guanosine. Guanosine 3'-phosphate + H2O <=> Guanosine + Orthophosphate (R02148, EC 3.1.3.6). Catalysed by 5'/3'-nucleotidase: N564_00277.
  Sulfate => Adenylyl sulfate. ATP + Sulfate <=> Diphosphate + Adenylyl sulfate (R00529, EC 2.7.7.4). Catalysed by sulfate adenylyltransferase: N564_01596.
  Adenylyl sulfate => P1,P4-Bis(5'-adenosyl)tetraphosphate. Adenylyl sulfate + ATP <=> Sulfate + P1,P4-Bis(5'-adenosyl)tetraphosphate (R01618, EC 2.7.7.53). Catalysed by ATP adenylyltransferase: N564_00486.

Modules complete in this genome
  Adenine ribonucleotide biosynthesis, IMP => ADP,ATP (M00049)
  Guanine ribonucleotide biosynthesis, IMP => GDP,GTP (M00050)
  Deoxyribonucleotide biosynthesis, ADP/GDP/CDP/UDP => dATP/dGTP/dCTP/dUTP (M00053)
  PRPP biosynthesis, ribose-5P => PRPP (M00005)
